Path2Models BMID000000142772: Phenylpropanoid biosynthesis
Organism: Pseudomonas stutzeri RCH2
4 reactions and 2 genes.
The model assigns no subsystems; reactions are grouped by the KEGG pathway of their KEGG reaction, so a group may be only a fragment of its pathway. Arrows are two-way because the pipeline did not curate directions.

- 4-hydroxycinnamyl alcohol ⇌ p-hydroxyphenyl lignin in the intracellular. Donor:hydrogen-peroxide oxidoreductase (EC 1.11.1.21, 1.11.1.7), encoded by Psest_2741.
- coniferol ⇌ guaiacyl lignin in the intracellular. Donor:hydrogen-peroxide oxidoreductase (EC 1.11.1.21, 1.11.1.7), encoded by Psest_2741.
- sinapyl alcohol ⇌ syringal lignin in the intracellular. Donor:hydrogen-peroxide oxidoreductase (EC 1.11.1.21, 1.11.1.7), encoded by Psest_2741.
- H2O + cis-beta-D-glucosyl-2-hydroxycinnamate ⇌ cis-2-coumarate + D-glucopyranose in the intracellular. beta-D-Glucosyl-2-coumarinate glucohydrolase (EC 3.2.1.21), encoded by Psest_1575.

Genes: Psest_2741, Psest_1575